One subsystem of Francisella_tularensis_subsp._tularensis_Schu_4_SEED_model (yw595/SEED), a genome-scale metabolic model of Francisella tularensis subsp. tularensis SCHU S4: 3 reactions and 2 genes.

reaction | equation | compartment | EC | gene rule | PMID
MECDPDH | NADH + H+ + 2-C-methyl-D-erythritol2-4-cyclodiphosphate -> H2O + NAD + 1-Hydroxy-2-methyl-2-butenyl 4-diphosphate | cytosol | - | peg.172 | -
1-hydroxy-2-methyl-2-(E)-butenyl 4-diphosphate reductase (ipdp) | NADH + H+ + 1-Hydroxy-2-methyl-2-butenyl 4-diphosphate -> H2O + NAD + Isopentenyldiphosphate | cytosol | 1.17.1.2 | peg.349 | -
1-hydroxy-2-methyl-2-(E)-butenyl 4-diphosphate reductase (dmpp) | NADH + H+ + 1-Hydroxy-2-methyl-2-butenyl 4-diphosphate -> H2O + NAD + DMAPP | cytosol | 1.17.1.2 | peg.349 | -

Subsystem: Isoprenoid Biosynthesis